KBase model GCF_000014425.1: Glycolysis / Gluconeogenesis
Organism: Lactobacillus gasseri ATCC 33323 = JCM 1131
14 reactions and 21 genes.
The model file names no subsystems; reactions are grouped by the subsystem or pathway that their identifiers have in BiGG, VMH, KEGG or MetaCyc, so a group may be only a fragment of its pathway.

1. ATP:oxaloacetate carboxy-lyase (transphosphorylating;phosphoenolpyruvate-forming), EC 4.1.1.49
   ATP + Oxaloacetate => ADP + CO2 + Phosphoenolpyruvate  (cytosol)
   Genes: LGAS_RS00745

2. ATP:pyruvate 2-O-phosphotransferase, EC 2.7.1.40
   ATP + Pyruvate <=> ADP + Phosphoenolpyruvate + H+  (cytosol)
   Genes: pyk

3. 2-phospho-D-glycerate hydro-lyase (phosphoenolpyruvate-forming), EC 4.2.1.11
   2-Phospho-D-glycerate <=> H2O + Phosphoenolpyruvate  (cytosol)
   Genes: eno and eno and LGAS_RS01225 and eno

4. Salicin 6-phosphate glucohydrolase, EC 3.2.1.86
   H2O + Salicin-6P => beta-D-Glucose 6-phosphate + Saligenin  (cytosol)
   Genes: LGAS_RS08620 and LGAS_RS00930 and LGAS_RS00905 and LGAS_RS00960 and LGAS_RS08205

5. beta-D-Glucose 6-phosphate ketol-isomerase, EC 5.3.1.9
   beta-D-Glucose 6-phosphate <=> D-fructose-6-phosphate  (cytosol)
   Genes: LGAS_RS06175

6. alpha-D-Glucose 6-phosphate ketol-isomerase, EC 5.1.3.15, 5.3.1.9
   D-glucose-6-phosphate <=> beta-D-Glucose 6-phosphate  (cytosol)
   Genes: LGAS_RS06175

7. D-Glyceraldehyde-3-phosphate:NAD+ oxidoreductase(phosphorylating), EC 1.2.1.12, 1.2.1.59
   NAD + Phosphate + Glyceraldehyde3-phosphate <=> NADH + H+ + 1,3-Bisphospho-D-glycerate  (cytosol)
   Genes: gap

8. ATP:3-phospho-D-glycerate 1-phosphotransferase, EC 2.7.2.3
   ATP + 3-Phosphoglycerate <=> ADP + 1,3-Bisphospho-D-glycerate  (cytosol)
   Genes: LGAS_RS06420

9. (S)-Lactate:NAD+ oxidoreductase, EC 1.1.1.27
   NAD + L-Lactate <=> NADH + Pyruvate + H+  (cytosol)
   Genes: LGAS_RS09170 and LGAS_RS01315 and LGAS_RS07575 and LGAS_RS04175

10. D-glyceraldehyde-3-phosphate aldose-ketose-isomerase, EC 5.3.1.1
   Glyceraldehyde3-phosphate <=> Glycerone-phosphate  (cytosol)
   Genes: tpiA

11. Arbutin 6-phosphate glucohydrolase, EC 3.2.1.86
   H2O + Arbutin-6P => Quinol + beta-D-Glucose 6-phosphate  (cytosol)
   Genes: LGAS_RS08620 and LGAS_RS00930 and LGAS_RS00905 and LGAS_RS00960 and LGAS_RS08205

12. 2-Phospho-D-glycerate 2,3-phosphomutase, EC 5.4.2.1, 5.4.2.11, 5.4.2.12
   2-Phospho-D-glycerate <=> 3-Phosphoglycerate  (cytosol)
   Genes: LGAS_RS00815 and LGAS_RS01630

13. Ethanol:NAD+ oxidoreductase, EC 1.1.1.1, 1.1.1.71
   NAD + Ethanol <=> NADH + H+ + Acetaldehyde  (cytosol)
   Genes: adhE

14. D-glucose 1-epimerase, EC 5.1.3.3
   D-Glucose <=> beta-D-Glucose  (cytosol)
   Genes: LGAS_RS06480